iGD1575_refined_model (diCenzo-GC/Tn-Core): Reactions with no subsystem (part 1 of 4)
Organism: an organism or community that the file does not name
454 reactions and 317 genes.

- H2O + 2-Acyl-sn-glycero-3-phosphoglycerol octadec-11-enoyl <=> H+ + octadecenoate + Glycerophosphoglycerol in the cytosol. Lysophospholipase L2 (2-acylglycerophosphoglycerol, n-C18:1) (EC 3.1.1.5), encoded by smc04041 or smc02818. PROTEIN_ASSOCIATION:(pldB or smc02818);PROTEIN_CLASS:3.1.1.5
- H2O + 1-Acyl-sn-glycero-3-phosphoglycerol hexadec-9-enoyl <=> H+ + Glycerophosphoglycerol + hexadecenoate in the cytosol. Lysophospholipase L1 (2-acylglycerophosphoglycerol, n-C16:1) (periplasm) (EC 3.1.1.5), encoded by smc04041 or smc02818. PROTEIN_ASSOCIATION:(pldB or smc02818);PROTEIN_CLASS:3.1.1.5
- H2O + 1-Acyl-sn-glycero-3-phosphoglycerol octadec-11-enoyl <=> H+ + octadecenoate + Glycerophosphoglycerol in the cytosol. Lysophospholipase L1 (2-acylglycerophosphoglycerol, n-C18:1) (periplasm) (EC 3.1.1.5), encoded by smc04041 or smc02818. PROTEIN_ASSOCIATION:(pldB or smc02818);PROTEIN_CLASS:3.1.1.5
- H2O + 1-Acyl-sn-glycero-3-phosphoglycerol tetradec-7-enoyl <=> H+ + Glycerophosphoglycerol + tetradecenoate in the cytosol. Lysophospholipase L1 (2-acylglycerophosphoglycerol, n-C14:1) (periplasm) (EC 3.1.1.5), encoded by smc04041 or smc02818. PROTEIN_ASSOCIATION:(pldB or smc02818);PROTEIN_CLASS:3.1.1.5
- H2O + Glycerophosphoglycerol => Glycerol-3-phosphate + Glycerol in the cytosol. Glycerophosphodiester phosphodiesterase (Glycerophosphoglycerol) (EC 3.1.4.46), encoded by smc00620 or smc02104 or smc03129 or smc02646. PROTEIN_ASSOCIATION:(smc00620 or smc02104 or smc03129 or smc02646);PROTEIN_CLASS:3.1.4.46
- H2O + 1-hexadec-9-enoyl-sn-glycerol 3-phosphate <=> H+ + hexadecenoate + Glycerol-3-phosphate in the cytosol. Lysophospholipase L1 (2-acylglycerophosphotidate, n-C16:1) (periplasm) (EC 3.1.1.5), encoded by smc04041 or smc02818. PROTEIN_ASSOCIATION:(pldB or smc02818);PROTEIN_CLASS:3.1.1.5
- H2O + 2-octadec-11-enoyl-sn-glycerol 3-phosphate <=> H+ + octadecenoate + Glycerol-3-phosphate in the cytosol. Lysophospholipase L2 (2-acylglycerophosphotidate, n-C18:1) (EC 3.1.1.5), encoded by smc04041 or smc02818. PROTEIN_ASSOCIATION:(pldB or smc02818);PROTEIN_CLASS:3.1.1.5
- Glycerol-3-phosphate + CDP-1,2-diisoheptadecanoylglycerol <=> CMP + Diisoheptadecanoylphosphatidylglycerophosphate in the cytosol. isoheptadecanoyl-CDPdiacylglycerol:sn-glycerol-3-phosphate 3-phosphatidyltransferase (EC 2.7.8.5), encoded by smc02159 or smc00601. PROTEIN_ASSOCIATION:(smc02159 or pgsA);PROTEIN_CLASS:2.7.8.5
- H2O + Diisoheptadecanoylphosphatidylglycerophosphate => H+ + Phosphate + Diisoheptadecanoylphosphatidylglycerol in the cytosol. isoheptadecanoyl-Phosphatidylglycerophosphate phosphohydrolase (EC 3.1.3.27), encoded by smc04406. PROTEIN_ASSOCIATION:smc04406;PROTEIN_CLASS:3.1.3.27
- 2 Diisoheptadecanoylphosphatidylglycerol <=> Glycerol + Isoheptadecanoylcardiolipin (B. subtilis) in the cytosol. isoheptadecanoyl-cardiolipin synthase, encoded by smc02076 or smc04448. PROTEIN_ASSOCIATION:(cls or smc04448)
- 2 Diisopentadecanoylphosphatidylglycerol <=> Isopentadecanoylcardiolipin (B. subtilis) + Glycerol in the cytosol. isopentadecanoyl-cardiolipin synthase, encoded by smc02076 or smc04448. PROTEIN_ASSOCIATION:(cls or smc04448)
- 2 Phosphatidylglycerol dihexadecanoyl <=> Glycerol + Palmitoylcardiolipin (B. subtilis) in the cytosol. palmitoyl-cardiolipin synthase, encoded by smc02076 or smc04448. PROTEIN_ASSOCIATION:(cls or smc04448)
- 2 Dianteisoheptadecanoylphosphatidylglycerol <=> Glycerol + Anteisoheptadecanoylcardiolipin (B. subtilis) in the cytosol. anteisoheptadecanoyl-cardiolipin synthase, encoded by smc02076 or smc04448. PROTEIN_ASSOCIATION:(cls or smc04448)
- 2 Dianteisopentadecanoylphosphatidylglycerol <=> Glycerol + Anteisopentadecanoylcardiolipin (B. subtilis) in the cytosol. anteisopentadecanoyl-cardiolipin synthase, encoded by smc02076 or smc04448. PROTEIN_ASSOCIATION:(cls or smc04448)
- 2 Phosphatidylglycerol ditetradecanoyl <=> Glycerol + Myristoylcardiolipin (B. subtilis) in the cytosol. myristoyl-cardiolipin synthase, encoded by smc02076 or smc04448. PROTEIN_ASSOCIATION:(cls or smc04448)
- 2 Diisohexadecanoylphosphatidylglycerol <=> Glycerol + Isohexadecanoylcardiolipin (B. subtilis) in the cytosol. isohexadecanoyl-cardiolipin synthase, encoded by smc02076 or smc04448. PROTEIN_ASSOCIATION:(cls or smc04448)
- 2 Diisotetradecanoylphosphatidylglycerol <=> Glycerol + Isotetradecanoylcardiolipin (B. subtilis) in the cytosol. isotetradecanoyl-cardiolipin synthase, encoded by smc02076 or smc04448. PROTEIN_ASSOCIATION:(cls or smc04448)
- 2 Phosphatidylglycerol dioctadecanoyl <=> Glycerol + Stearoylcardiolipin (B. subtilis) in the cytosol. stearoyl-cardiolipin synthase, encoded by smc02076 or smc04448. PROTEIN_ASSOCIATION:(cls or smc04448)
- 2 Phosphatidylglycerol dioctadec-11-enoyl <=> Glycerol + cardiolipin tetraoctadec-11-enoyl in the cytosol. cardiolipin synthase (periplasmic, n-C18:1), encoded by smc02076. PROTEIN_ASSOCIATION:cls
- 0.0001 CoA + 0.0001 NADH + 0.0001 NAD + 0.0001 NADP + 0.0001 NADPH + 0.0001 Pyridoxal phosphate + 0.0001 Mg + 0.0001 fe3 + 0.0001 Fe2+ + 0.0001 K+ + 0.0001 Zn2+ + 0.0215424 Peptidoglycan polymer (n subunits) + 0.0001 Ubiquinone-8 + 0.0001 GSH + 5.2742e-05 Spermidine + 0.0001 Mn2+ + 0.0001 Tetrahydrofolate + 0.0001 FAD + 0.0001 FADH2 + 0.0001 TPP + 0.0156535 Phosphatidylglycerol dioctadec-11-enoyl + 0.0001 5-10-Methylenetetrahydrofolate + 0.000263561 Putrescine + 0.0001 PAN + 0.0299394 Glycogen + 0.0001 Calomide + 0.0001 Co2+ + 0.0001 Folate + 0.00401373 1,2-Diacyl-sn-glycerol dioctadec-11-enoyl + 0.0001 Riboflavin + 0.052821 phosphatidylethanolamine dioctadec-11-enoyl + 0.0001 Na+ + 0.0001 BIOT + 0.0001 Holo-[carboxylase] + 0.0001 Oxidized glutathione + 0.0001 Ca2+ + 0.00872007 core oligosaccharide lipid A + 0.00330739 cardiolipin tetraoctadec-11-enoyl + 0.118167 Lecithin + 0.00409928 Ornithine lipid + 0.0580792 Poly-beta-hydroxybutyrate + 0.0302411 n subunits low molecular weight succinoglycan + 0.00756029 n subunits high molecular weight succinoglycan + 0.00109966 DNA + 0.00278716 RNA + 0.000551676 Protein => 0.0215424 Peptidoglycan polymer (n-1 subunits) + 0.0299394 glycogen(n-1) + Biomass + 0.0580792 ((R)-3-Hydroxybutanoyl)(n-2) + 0.0302411 n-1 subunits low molecular weight succinoglycan + 0.00756029 n-1 subunits high molecular weight succinoglycan in the cytosol. Bulk soil biomass reaction, no gene assigned. PROTEIN_ASSOCIATION:;PROTEIN_CLASS:
- 2 (R)-3-Hydroxybutanoyl-CoA + ((R)-3-Hydroxybutanoyl)(n-2) <=> 2 CoA + Poly-beta-hydroxybutyrate in the cytosol. poly-beta-hydroxybutyrate synthesis (EC 2.3.1.-), encoded by smc00296. PROTEIN_ASSOCIATION:phbC;PROTEIN_CLASS:2.3.1.-
- 0.0177509 Peptidoglycan polymer (n subunits) + 5.2742e-05 Spermidine + 0.0128985 Phosphatidylglycerol dioctadec-11-enoyl + 0.000263561 Putrescine + 0.02467 Glycogen + 0.00330731 1,2-Diacyl-sn-glycerol dioctadec-11-enoyl + 0.0435245 phosphatidylethanolamine dioctadec-11-enoyl + 0.00718533 core oligosaccharide lipid A + 0.00272529 cardiolipin tetraoctadec-11-enoyl + 0.0973693 Lecithin + 0.0033778 Ornithine lipid + 1.02219 Poly-beta-hydroxybutyrate + 0.0498374 n subunits low molecular weight succinoglycan + 0.0124594 n subunits high molecular weight succinoglycan + 0.000906123 DNA + 0.00229662 RNA + 0.000454581 Protein + 0.000892701 Nod factor => 0.0177509 Peptidoglycan polymer (n-1 subunits) + 0.02467 glycogen(n-1) + Biomass + 1.02219 ((R)-3-Hydroxybutanoyl)(n-2) + 0.0498374 n-1 subunits low molecular weight succinoglycan + 0.0124594 n-1 subunits high molecular weight succinoglycan in the cytosol. Rhizosphere soil biomass reaction, no gene assigned. PROTEIN_ASSOCIATION:;PROTEIN_CLASS:
- ADPglucose + glycogen(n-1) <=> ADP + Glycogen in the cytosol. glycogen synthase (ADPGlc) (EC 2.4.1.21), encoded by smc03924 or smb20704. PROTEIN_ASSOCIATION:(glgA or glgA);PROTEIN_CLASS:2.4.1.21
- H+ + Phosphate + Glycogen <=> Glucose-1-phosphate + glycogen(n-1) in the cytosol. cpd00155 phosphorylase, encoded by smc04460. PROTEIN_ASSOCIATION:glgP;PROTEIN_CLASS:2.4.1.1
- 3 H+ [cytosol] + L-Arginine [cytosol] + L-Alanine [cytosol] + L-Aspartate [cytosol] + Palmitate [cytosol] + Glycogen [cytosol] + 0.01 Symbiosis cofactors [cytosol] + Fixed ammonia [cytosol] => glycogen(n-1) [cytosol] + L-Aspartate [extracellular space] + Fixed ammonia [extracellular space] + L-Alanine [extracellular space]. Nitrogen fixing symbiosis reaction, no gene assigned. PROTEIN_ASSOCIATION:;PROTEIN_CLASS:
- Peptidoglycan polymer (n-1 subunits) + Undecaprenyl-diphospho-N-acetylmuramoyl--N-acetylglucosamine-L-ala-D-glu-meso-2-6-diaminopimeloyl-D-ala-D-ala <=> Bactoprenyl diphosphate + Peptidoglycan polymer (n subunits) in the cytosol. Peptidoglycan subunit synthesis, encoded by smc01334. PROTEIN_ASSOCIATION:(smc02856 or mrcB or pbp or mrcA2 or mrcA1 or pbpC)
- EPSI intermediate - 1 galactose 7 glucose 1 acetyl 1 succinyl 1 pyruvate + n-1 subunits high molecular weight succinoglycan => Bactoprenyl diphosphate + n subunits high molecular weight succinoglycan in the cytosol. HMW Succinoglycan biosynthesis, encoded by smb20961 and smb20944. PROTEIN_ASSOCIATION:(exoP and exoQ)
- n-1 subunits low molecular weight succinoglycan + n subunits high molecular weight succinoglycan => n subunits low molecular weight succinoglycan + n-1 subunits high molecular weight succinoglycan in the cytosol. HMW Succinoglycan cleavage, encoded by smb20955 or smb20932. PROTEIN_ASSOCIATION:(exoK or exsH);PROTEIN_CLASS:(3.2.1.73 or 3.2.1.39)
- EPSI intermediate - 1 galactose 7 glucose 1 acetyl 1 succinyl 1 pyruvate + n-1 subunits low molecular weight succinoglycan => Bactoprenyl diphosphate + n subunits low molecular weight succinoglycan in the cytosol. LMW Succinoglycan biosynthesis, encoded by smb20961 and smb20950. PROTEIN_ASSOCIATION:(exoP and exoT)
- fa12coa + Glycerol-3-phosphate => 1-anteisoheptadecanoyl-sn-glycerol 3-phosphate + CoA in the cytosol. anteisoheptadecanoyl-glycerol-3-phosphate O-acyltransferase (EC 2.3.1.15), encoded by smc01362 and smc01784. PROTEIN_ASSOCIATION:(smc01362 and plsX);PROTEIN_CLASS:2.3.1.15
- 1-anteisoheptadecanoyl-sn-glycerol 3-phosphate + fa12coa => 1,2-dianteisoheptadecanoyl-sn-glycerol 3-phosphate + CoA in the cytosol. anteisoheptadecanoyl-1-acylglycerol-3-phosphate O-acyltransferase (EC 2.3.1.51), encoded by smc02158 or smc01116. PROTEIN_ASSOCIATION:(smc02158 or olsA);PROTEIN_CLASS:2.3.1.51
- 1,2-dianteisoheptadecanoyl-sn-glycerol 3-phosphate + CTP <=> PPi + CDP-1,2-dianteisoheptadecanoylglycerol in the cytosol. anteisoheptadecanoyl-phosphatidate cytidylyltransferase (EC 2.7.7.41), encoded by smc02157 or smc02096. PROTEIN_ASSOCIATION:(smc02157 or cdsA);PROTEIN_CLASS:2.7.7.41
- L-Serine + CDP-1,2-dianteisoheptadecanoylglycerol => H+ + CMP + Dianteisoheptadecanoylphosphatidylserine in the cytosol. anteisoheptadecanoyl-CDPdiacylglycerol-serine O-phosphatidyltransferase (EC 2.7.8.8), encoded by smc00552. PROTEIN_ASSOCIATION:pssA;PROTEIN_CLASS:2.7.8.8
- 2 H+ + Dianteisoheptadecanoylphosphatidylserine <=> CO2 + Dianteisoheptadecanoylphosphatidylethanolamine in the cytosol. anteisoheptadecanoyl-phosphatidylserine decarboxylase (EC 4.1.1.65), encoded by smc00551. PROTEIN_ASSOCIATION:smc00551;PROTEIN_CLASS:4.1.1.65
- Glycerol-3-phosphate + CDP-1,2-dianteisoheptadecanoylglycerol <=> CMP + Dianteisoheptadecanoylphosphatidylglycerophosphate in the cytosol. anteisoheptadecanoyl-CDPdiacylglycerol:sn-glycerol-3-phosphate 3-phosphatidyltransferase (EC 2.7.8.5), encoded by smc02159 or smc00601. PROTEIN_ASSOCIATION:(smc02159 or pgsA);PROTEIN_CLASS:2.7.8.5
- H2O + Dianteisoheptadecanoylphosphatidylglycerophosphate => H+ + Phosphate + Dianteisoheptadecanoylphosphatidylglycerol in the cytosol. anteisoheptadecanoyl-Phosphatidylglycerophosphate phosphohydrolase (EC 3.1.3.27), encoded by smc04406. PROTEIN_ASSOCIATION:smc04406;PROTEIN_CLASS:3.1.3.27
- ATP + 1,2-Dianteisoheptadecanoyl-sn-glycerol <=> ADP + 1,2-dianteisoheptadecanoyl-sn-glycerol 3-phosphate in the cytosol. anteisoheptadecanoyl-Diacylglycerol kinase (EC 2.7.1.107), encoded by smc04213. PROTEIN_ASSOCIATION:dgkA;PROTEIN_CLASS:2.7.1.107
- H2O + 2-octadecanoyl-sn-glycerol 3-phosphate <=> H+ + Glycerol-3-phosphate + ocdca in the cytosol. Lysophospholipase L2 (2-acylglycerophosphotidate, n-C18:0) (EC 3.1.1.5), encoded by smc04041 or smc02818. PROTEIN_ASSOCIATION:(pldB or smc02818);PROTEIN_CLASS:3.1.1.5
- Glycerol-3-phosphate + Myristoyl-CoA => CoA + 1-tetradecanoyl-sn-glycerol 3-phosphate in the cytosol. myristoyl-glycerol-3-phosphate O-acyltransferase (EC 2.3.1.15), encoded by smc01362 and smc01784. PROTEIN_ASSOCIATION:(smc01362 and plsX);PROTEIN_CLASS:2.3.1.15
- 1-tetradecanoyl-sn-glycerol 3-phosphate + Myristoyl-CoA => CoA + 1,2-ditetradecanoyl-sn-glycerol 3-phosphate in the cytosol. myristoyl-1-acylglycerol-3-phosphate O-acyltransferase (EC 2.3.1.51), encoded by smc01116. PROTEIN_ASSOCIATION:(smc02158 or olsA);PROTEIN_CLASS:2.3.1.51
- ATP + 1,2-Diacyl-sn-glycerol ditetradecanoyl <=> ADP + 1,2-ditetradecanoyl-sn-glycerol 3-phosphate in the cytosol. diacylglycerol kinase (n-C14:0) (EC 2.7.1.107), encoded by smc04213. PROTEIN_ASSOCIATION:dgkA;PROTEIN_CLASS:2.7.1.107
- CTP + 1,2-ditetradecanoyl-sn-glycerol 3-phosphate <=> PPi + CDP-1,2-ditetradecanoylglycerol in the cytosol. CDP-diacylglycerol synthetase (n-C14:0) (EC 2.7.7.41), encoded by smc02157 or smc02096. PROTEIN_ASSOCIATION:(smc02157 or cdsA);PROTEIN_CLASS:2.7.7.41
- L-Serine + CDP-1,2-ditetradecanoylglycerol => H+ + CMP + phosphatidylserine ditetradecanoyl in the cytosol. Phosphatidylserine syntase (n-C14:0) (EC 2.7.8.8), encoded by smc00552. PROTEIN_ASSOCIATION:pssA;PROTEIN_CLASS:2.7.8.8
- 2 H+ + phosphatidylserine ditetradecanoyl <=> CO2 + phosphatidylethanolamine ditetradecanoyl in the cytosol. Phosphatidylserine decarboxylase (n-C14:0) (EC 4.1.1.65), encoded by smc00551. PROTEIN_ASSOCIATION:smc00551;PROTEIN_CLASS:4.1.1.65
- Glycerol-3-phosphate + CDP-1,2-ditetradecanoylglycerol <=> CMP + Phosphatidylglycerophosphate ditetradecanoyl in the cytosol. Phosphatidylglycerol synthase (n-C14:0) (EC 2.7.8.5), encoded by smc02159 or smc00601. PROTEIN_ASSOCIATION:(smc02159 or pgsA);PROTEIN_CLASS:2.7.8.5
- H2O + Phosphatidylglycerophosphate ditetradecanoyl => H+ + Phosphate + Phosphatidylglycerol ditetradecanoyl in the cytosol. phosphatidylglycerol phosphate phosphatase (n-C14:0) (EC 3.1.3.27), encoded by smc04406. PROTEIN_ASSOCIATION:smc04406;PROTEIN_CLASS:3.1.3.27
- 1-tetradecanoyl-sn-glycerol 3-phosphate + Myristoyl-ACP <=> ACP + 1,2-ditetradecanoyl-sn-glycerol 3-phosphate in the cytosol. 1-tetradecanoyl-sn-glycerol 3-phosphate O-acyltransferase (n-C14:0) (EC 2.3.1.51), encoded by smc01116. PROTEIN_ASSOCIATION:(smc02158 or olsA);PROTEIN_CLASS:2.3.1.51
- Octadecanoyl-ACP + 1-octadecanoyl-sn-glycerol 3-phosphate <=> ACP + 1,2-dioctadecanoyl-sn-glycerol 3-phosphate in the cytosol. 1-octadecanoyl-sn-glycerol 3-phosphate O-acyltransferase (n-C18:0) (EC 2.3.1.51), encoded by smc01116. PROTEIN_ASSOCIATION:(smc02158 or olsA);PROTEIN_CLASS:2.3.1.51
- ACP + Isovaleryl-CoA => CoA + isovaleryl-ACP in the cytosol. 3-methylbutanoyl-CoA:[acyl-carrier-protein] transferase (EC 2.3.1.0), encoded by unknown gene. PROTEIN_ASSOCIATION:Unknown;PROTEIN_CLASS:2.3.1.0
- H+ + Malonyl-acyl-carrierprotein- + isovaleryl-ACP => CO2 + ACP + 5-methyl-3-oxo-hexanoyl-ACP in the cytosol. 3-methylbutanoyl-ACP:malonyl-[acyl-carrier-protein] C-acyltransferase (decarboxylating) (EC 2.3.1.0), encoded by (smc01785 and (smc00574 or smc04273 or smc04275)) or smc00327. PROTEIN_ASSOCIATION:((fabH and (fabF or smc04273 or smc04275)) or fabB);PROTEIN_CLASS:2.3.1.0
- 7 CO2 + 8 H2O + 16 NADP + 7 ACP + Octadecanoyl-ACP => 23 H+ + 16 NADPH + 7 Malonyl-acyl-carrierprotein- + Acetoacetyl-ACP in the cytosol. C180SN, encoded by unknown gene. PROTEIN_ASSOCIATION:Unknown
- H+ + hexadecanoyl-acp + Malonyl-acyl-carrierprotein- => CO2 + ACP + 3-Oxooctodecanoyl-ACP in the cytosol. 3-Oxooctodecanoyl-ACP:malonyl-[acyl-carrier-protein] C-acyltransferase (decarboxylating) (EC 2.3.1.0), encoded by (smc01785 and (smc00574 or smc04273 or smc04275)) or smc00327. PROTEIN_ASSOCIATION:((fabH and (fabF or smc04273 or smc04275)) or fabB);PROTEIN_CLASS:2.3.1.0
- ACP + 2-Methylbutyryl-CoA => CoA + 2-methylbutyryl-ACP in the cytosol. 2-methylbutanoyl-CoA:[acyl-carrier-protein] transferase (EC 2.3.1.0), encoded by smc00571. PROTEIN_ASSOCIATION:fabD;PROTEIN_CLASS:2.3.1.0
- H+ + Malonyl-acyl-carrierprotein- + 2-methylbutyryl-ACP => CO2 + ACP + 4-methyl-3-oxo-hexanoyl-ACP in the cytosol. 4-methyl-3-oxo-hexanoyl-ACP:malonyl-[acyl-carrier-protein] C-acyltransferase (decarboxylating) (EC 2.3.1.0), encoded by (smc01785 and (smc00574 or smc04273 or smc04275)) or smc00327. PROTEIN_ASSOCIATION:((fabH and (fabF or smc04273 or smc04275)) or fabB);PROTEIN_CLASS:2.3.1.0
- H+ + ATP + ACP + tetradecenoate => PPi + AMP + Tetradecenoyl-ACP in the cytosol. acyl-[acyl-carrier-protein] synthetase  (n-C14:1) (EC 6.2.1.20), encoded by unknown gene. PROTEIN_ASSOCIATION:Unknown;PROTEIN_CLASS:1.4.1.4
- Glycerol-3-phosphate + Tetradecenoyl-ACP => ACP + 1-tetradec-7-enoyl-sn-glycerol 3-phosphate in the cytosol. glycerol-3-phosphate acyltransferase (C14:1) (EC 2.3.1.15), encoded by smc01362 and smc01784. PROTEIN_ASSOCIATION:(smc01362 and plsX);PROTEIN_CLASS:2.3.1.15
- trans-2-cis-9-palmitoleoyl-[acyl-carrier protein] + Acetylated, deacetylated tetra-GlcNac <=> ACP + Acylated, acetylated, deacetylated tetra-GlcNac in the cytosol. Nod factor acyltransferase, encoded by sma0869. PROTEIN_ASSOCIATION:NodA
- Ornithine + 3-Hydroxyoctodecanoyl-ACP <=> ACP + Lyso-ornithine lipid in the cytosol. Lyso-ornithine lipid biosynthesis, encoded by smc01127. PROTEIN_ASSOCIATION:smc01127
- trans-Octodec-2-enoyl-ACP + Lyso-ornithine lipid <=> ACP + Ornithine lipid in the cytosol. Ornithine lipid biosynthesis, encoded by smc01116. PROTEIN_ASSOCIATION:olsA;PROTEIN_CLASS:2.3.1.51
- H+ + ATP + octadecenoate + ACP <=> PPi + AMP + Octadecenoyl-ACP in the cytosol. acyl-[acyl-carrier-protein] synthetase  (n-C18:1) (EC 6.2.1.20), encoded by unknown gene. PROTEIN_ASSOCIATION:Unknown
- 1-octadec-11-enoyl-sn-glycerol 3-phosphate + Octadecenoyl-ACP => ACP + 1,2-dioctadec-11-enoyl-sn-glycerol 3-phosphate in the cytosol. 1-octadec-7-enoyl-sn-glycerol 3-phosphate O-acyltransferase (n-C18:1) (EC 2.3.1.51), encoded by smc01116. PROTEIN_ASSOCIATION:(smc02158 or olsA);PROTEIN_CLASS:2.3.1.51
- CTP + 1,2-dioctadec-11-enoyl-sn-glycerol 3-phosphate <=> PPi + CDP-1,2-dioctadec-11-enoylglycerol in the cytosol. CDP-diacylglycerol synthetase (n-C18:1) (EC 2.7.7.41), encoded by smc02096. PROTEIN_ASSOCIATION:(smc02157 or cdsA);PROTEIN_CLASS:2.7.7.41
- Glycerol-3-phosphate + CDP-1,2-dioctadec-11-enoylglycerol <=> CMP + Phosphatidylglycerophosphate dioctadec-11-enoyl in the cytosol. Phosphatidylglycerol synthase (n-C18:1) (EC 2.7.8.5), encoded by smc00601. PROTEIN_ASSOCIATION:(smc02159 or pgsA);PROTEIN_CLASS:2.7.8.5
- H2O + Phosphatidylglycerophosphate dioctadec-11-enoyl => H+ + Phosphate + Phosphatidylglycerol dioctadec-11-enoyl in the cytosol. phosphatidylglycerol phosphate phosphatase (n-C18:1) (EC 3.1.3.27), encoded by smc04406. PROTEIN_ASSOCIATION:smc04406;PROTEIN_CLASS:3.1.3.27
- L-Serine + CDP-1,2-dioctadec-11-enoylglycerol => H+ + CMP + phosphatidylserine dioctadec-11-enoyl in the cytosol. Phosphatidylserine syntase (n-C18:1) (EC 2.7.8.8), encoded by smc00552. PROTEIN_ASSOCIATION:pssA;PROTEIN_CLASS:2.7.8.8
- 2 H+ + phosphatidylserine dioctadec-11-enoyl <=> CO2 + phosphatidylethanolamine dioctadec-11-enoyl in the cytosol. Phosphatidylserine decarboxylase (n-C18:1) (EC 4.1.1.65), encoded by smc00551. PROTEIN_ASSOCIATION:smc00551;PROTEIN_CLASS:4.1.1.65
- S-Adenosyl-L-methionine + phosphatidylethanolamine dioctadec-11-enoyl <=> S-Adenosyl-homocysteine + Monomethylphosphatidylethanolamine in the cytosol. phosphatidylethanolamine methylation, encoded by smc00414. PROTEIN_ASSOCIATION:smc00414;PROTEIN_CLASS:2.1.1.17
- S-Adenosyl-L-methionine + Cobalt-precorrin 2 <=> H+ + S-Adenosyl-homocysteine + Cobalt-precorrin 3 in the cytosol. S-adenosyl-L-methionine:cobalt-factor-II C20-methyltransferase (EC 2.1.1.151), encoded by smc03191. PROTEIN_ASSOCIATION:cobI;PROTEIN_CLASS:2.1.1.151
- S-Adenosyl-L-methionine + trans-Aconitate <=> S-Adenosyl-homocysteine + (E)-3-(Methoxycarbonyl)pent-2-enedioate in the cytosol. S-adenosyl-L-methionine:(E)-prop-1-ene-1,2,3-tricarboxylate (EC 2.1.1.144), encoded by smc00225. PROTEIN_ASSOCIATION:tam;KEGG_RID:R05763;PROTEIN_CLASS:2.1.1.144
- S-Adenosyl-L-methionine + Monomethylphosphatidylethanolamine <=> S-Adenosyl-homocysteine + Dimethylphosphatidylethanolamine in the cytosol. monomethylphosphatidylethanolamine methylation, encoded by smc00414. PROTEIN_ASSOCIATION:smc00414;PROTEIN_CLASS:2.1.1.17
- S-Adenosyl-L-methionine + Dimethylphosphatidylethanolamine <=> S-Adenosyl-homocysteine + Lecithin in the cytosol. dimethylphosphatidylethanolamine methylation, encoded by smc00414. PROTEIN_ASSOCIATION:smc00414;PROTEIN_CLASS:2.1.1.17
- ATP + 1,2-Diacyl-sn-glycerol dioctadec-11-enoyl <=> ADP + 1,2-dioctadec-11-enoyl-sn-glycerol 3-phosphate in the cytosol. diacylglycerol kinase (n-C18:1) (EC 2.7.1.107), encoded by smc04213. PROTEIN_ASSOCIATION:dgkA;PROTEIN_CLASS:2.7.1.107
- Glycerol-3-phosphate + Octadecenoyl-ACP => ACP + 1-octadec-11-enoyl-sn-glycerol 3-phosphate in the cytosol. glycerol-3-phosphate acyltransferase (C18:1) (EC 2.3.1.15), encoded by smc01362 and smc01784. PROTEIN_ASSOCIATION:(smc01362 and plsX);PROTEIN_CLASS:2.3.1.15
- H2O + 1-octadec-11-enoyl-sn-glycerol 3-phosphate <=> H+ + octadecenoate + Glycerol-3-phosphate in the cytosol. Lysophospholipase L1 (2-acylglycerophosphotidate, n-C18:1) (periplasm) (EC 3.1.1.5), encoded by smc02818. PROTEIN_ASSOCIATION:(pldB or smc02818);PROTEIN_CLASS:3.1.1.5
- Glycerol-3-phosphate + Palmitoyl-ACP => ACP + 1-hexadecanoyl-sn-glycerol 3-phosphate in the cytosol. glycerol-3-phosphate acyltransferase (C16:0) (EC 2.3.1.15), encoded by smc01362 and smc01784. PROTEIN_ASSOCIATION:(smc01362 and plsX);PROTEIN_CLASS:2.3.1.15
- H2O + 1-hexadecanoyl-sn-glycerol 3-phosphate <=> H+ + Glycerol-3-phosphate + Palmitate in the cytosol. Lysophospholipase L1 (2-acylglycerophosphotidate, n-C16:0) (periplasm) (EC 3.1.1.5), encoded by smc02818. PROTEIN_ASSOCIATION:(pldB or smc02818);PROTEIN_CLASS:3.1.1.5
- Glycerol-3-phosphate + CDP-1,2-dihexadecanoylglycerol <=> CMP + Phosphatidylglycerophosphate dihexadecanoyl in the cytosol. Phosphatidylglycerol synthase (n-C16:0) (EC 2.7.8.5), encoded by smc02159 or smc00601. PROTEIN_ASSOCIATION:(smc02159 or pgsA);PROTEIN_CLASS:2.7.8.5
- H2O + Phosphatidylglycerophosphate dihexadecanoyl => H+ + Phosphate + Phosphatidylglycerol dihexadecanoyl in the cytosol. phosphatidylglycerol phosphate phosphatase (n-C16:0) (EC 3.1.3.27), encoded by smc04406. PROTEIN_ASSOCIATION:smc04406;PROTEIN_CLASS:3.1.3.27
- Glycerol-3-phosphate + fa4coa => CoA + 1-anteisopentadecanoyl-sn-glycerol 3-phosphate in the cytosol. anteisopentadecanoyl-glycerol-3-phosphate O-acyltransferase (EC 2.3.1.15), encoded by smc01362 and smc01784. PROTEIN_ASSOCIATION:(smc01362 and plsX);PROTEIN_CLASS:2.3.1.15
- fa4coa + 1-anteisopentadecanoyl-sn-glycerol 3-phosphate => CoA + 1,2-dianteisopentadecanoyl-sn-glycerol 3-phosphate in the cytosol. anteisopentadecanoyl-1-acylglycerol-3-phosphate O-acyltransferase (EC 2.3.1.51), encoded by smc02158 or smc01116. PROTEIN_ASSOCIATION:(smc02158 or olsA);PROTEIN_CLASS:2.3.1.51
- ATP + 1,2-Dianteisopentadecanoyl-sn-glycerol <=> ADP + 1,2-dianteisopentadecanoyl-sn-glycerol 3-phosphate in the cytosol. anteisopentadecanoyl-Diacylglycerol kinase (EC 2.7.1.107), encoded by smc04213. PROTEIN_ASSOCIATION:dgkA;PROTEIN_CLASS:2.7.1.107
- CTP + 1,2-dianteisopentadecanoyl-sn-glycerol 3-phosphate <=> PPi + CDP-1,2-dianteisopentadecanoylglycerol in the cytosol. anteisopentadecanoyl-phosphatidate cytidylyltransferase (EC 2.7.7.41), encoded by smc02157 or smc02096. PROTEIN_ASSOCIATION:(smc02157 or cdsA);PROTEIN_CLASS:2.7.7.41
- L-Serine + CDP-1,2-dianteisopentadecanoylglycerol => H+ + CMP + Dianteisopentadecanoylphosphatidylserine in the cytosol. anteisopentadecanoyl-CDPdiacylglycerol-serine O-phosphatidyltransferase (EC 2.7.8.8), encoded by smc00552. PROTEIN_ASSOCIATION:pssA;PROTEIN_CLASS:2.7.8.8
- 2 H+ + Dianteisopentadecanoylphosphatidylserine <=> CO2 + Dianteisopentadecanoylphosphatidylethanolamine in the cytosol. anteisopentadecanoyl-phosphatidylserine decarboxylase (EC 4.1.1.65), encoded by smc00551. PROTEIN_ASSOCIATION:smc00551;PROTEIN_CLASS:4.1.1.65
- Glycerol-3-phosphate + CDP-1,2-dianteisopentadecanoylglycerol <=> CMP + Dianteisopentadecanoylphosphatidylglycerophosphate in the cytosol. anteisopentadecanoyl-CDPdiacylglycerol:sn-glycerol-3-phosphate 3-phosphatidyltransferase (EC 2.7.8.5), encoded by smc02159 or smc00601. PROTEIN_ASSOCIATION:(smc02159 or pgsA);PROTEIN_CLASS:2.7.8.5
- H2O + Dianteisopentadecanoylphosphatidylglycerophosphate => H+ + Phosphate + Dianteisopentadecanoylphosphatidylglycerol in the cytosol. anteisopentadecanoyl-Phosphatidylglycerophosphate phosphohydrolase (EC 3.1.3.27), encoded by smc04406. PROTEIN_ASSOCIATION:smc04406;PROTEIN_CLASS:3.1.3.27
- Glycerol-3-phosphate + Octadecanoyl-ACP => ACP + 1-octadecanoyl-sn-glycerol 3-phosphate in the cytosol. glycerol-3-phosphate acyltransferase (C18:0) (EC 2.3.1.15), encoded by smc01362 and smc01784. PROTEIN_ASSOCIATION:(smc01362 and plsX);PROTEIN_CLASS:2.3.1.15
- H2O + 1-octadecanoyl-sn-glycerol 3-phosphate <=> H+ + Glycerol-3-phosphate + ocdca in the cytosol. Lysophospholipase L1 (2-acylglycerophosphotidate, n-C18:0) (periplasm) (EC 3.1.1.5), encoded by smc02818. PROTEIN_ASSOCIATION:(pldB or smc02818);PROTEIN_CLASS:3.1.1.5
- H2O + 2-dodecanoyl-sn-glycerol 3-phosphate <=> H+ + Glycerol-3-phosphate + ddca in the cytosol. Lysophospholipase L2 (2-acylglycerophosphotidate, n-C12:0) (EC 3.1.1.5), encoded by smc04041 or smc02818. PROTEIN_ASSOCIATION:(pldB or smc02818);PROTEIN_CLASS:3.1.1.5
- H2O + 2-hexadec-9-enoyl-sn-glycerol 3-phosphate <=> H+ + hexadecenoate + Glycerol-3-phosphate in the cytosol. Lysophospholipase L2 (2-acylglycerophosphotidate, n-C16:1) (EC 3.1.1.5), encoded by smc04041 or smc02818. PROTEIN_ASSOCIATION:(pldB or smc02818);PROTEIN_CLASS:3.1.1.5
- Glycerol-3-phosphate + fa11coa => CoA + 1-isoheptadecanoyl-sn-glycerol 3-phosphate in the cytosol. isoheptadecanoyl-glycerol-3-phosphate O-acyltransferase (EC 2.3.1.15), encoded by smc01362 and smc01784. PROTEIN_ASSOCIATION:(smc01362 and plsX);PROTEIN_CLASS:2.3.1.15
- fa11coa + 1-isoheptadecanoyl-sn-glycerol 3-phosphate => CoA + 1,2-diisoheptadecanoyl-sn-glycerol 3-phosphate in the cytosol. isoheptadecanoyl-1-acylglycerol-3-phosphate O-acyltransferase (EC 2.3.1.51), encoded by smc02158 or smc01116. PROTEIN_ASSOCIATION:(smc02158 or olsA);PROTEIN_CLASS:2.3.1.51
- ATP + 1,2-Diisoheptadecanoyl-sn-glycerol <=> ADP + 1,2-diisoheptadecanoyl-sn-glycerol 3-phosphate in the cytosol. isoheptadecanoyl-Diacylglycerol kinase (EC 2.7.1.107), encoded by smc04213. PROTEIN_ASSOCIATION:dgkA;PROTEIN_CLASS:2.7.1.107
- CTP + 1,2-diisoheptadecanoyl-sn-glycerol 3-phosphate <=> PPi + CDP-1,2-diisoheptadecanoylglycerol in the cytosol. isoheptadecanoyl-phosphatidate cytidylyltransferase (EC 2.7.7.41), encoded by smc02157 or smc02096. PROTEIN_ASSOCIATION:(smc02157 or cdsA);PROTEIN_CLASS:2.7.7.41
- L-Serine + CDP-1,2-diisoheptadecanoylglycerol => H+ + CMP + Diisoheptadecanoylphosphatidylserine in the cytosol. isoheptadecanoyl-CDPdiacylglycerol-serine O-phosphatidyltransferase (EC 2.7.8.8), encoded by smc00552. PROTEIN_ASSOCIATION:pssA;PROTEIN_CLASS:2.7.8.8
- 2 H+ + Diisoheptadecanoylphosphatidylserine <=> CO2 + Diisoheptadecanoylphosphatidylethanolamine in the cytosol. isoheptadecanoyl-phosphatidylserine decarboxylase (EC 4.1.1.65), encoded by smc00551. PROTEIN_ASSOCIATION:smc00551;PROTEIN_CLASS:4.1.1.65
- Glycerol-3-phosphate + Menaquinone 8 => Glycerone-phosphate + Menaquinol 8 in the cytosol. glycerol-3-phosphate dehydrogenase (menaquinone-8) (EC 1.1.99.5), encoded by smc02520. PROTEIN_ASSOCIATION:glpD;PROTEIN_CLASS:1.1.99.5
- H2O + Glycerone-phosphate => H+ + Phosphate + Glycerone in the cytosol. Glycerone phosphate phosphohydrolase (alkaline optimum) (EC 3.1.3.1, 3.1.3.2), encoded by smc01907 or smc03108. PROTEIN_ASSOCIATION:(smc01907 or smc03108);KEGG_RID:R01010;PROTEIN_CLASS:3.1.3.1
- 3-keto-erythronate-4-phosphate <=> CO2 + Glycerone-phosphate in the cytosol. 3-keto-erythronate-4-phosphate decarboxylase, encoded by unknown gene. PROTEIN_ASSOCIATION:Unknown
- Glycerol-3-phosphate + CDP-1,2-ditetradec-7-enoylglycerol <=> CMP + Phosphatidylglycerophosphate ditetradec-7-enoyl in the cytosol. Phosphatidylglycerol synthase (n-C14:1) (EC 2.7.8.5), encoded by smc02159 or smc00601. PROTEIN_ASSOCIATION:(smc02159 or pgsA);PROTEIN_CLASS:2.7.8.5
- H2O + Phosphatidylglycerophosphate ditetradec-7-enoyl => H+ + Phosphate + Phosphatidylglycerol ditetradec-7-enoyl in the cytosol. phosphatidylglycerol phosphate phosphatase (n-C14:1) (EC 3.1.3.27), encoded by smc04406. PROTEIN_ASSOCIATION:smc04406;PROTEIN_CLASS:3.1.3.27
- Glycerol-3-phosphate + CDP-1,2-dioctadecanoylglycerol <=> CMP + Phosphatidylglycerophosphate dioctadecanoyl in the cytosol. Phosphatidylglycerol synthase (n-C18:0) (EC 2.7.8.5), encoded by smc02159 or smc00601. PROTEIN_ASSOCIATION:(smc02159 or pgsA);PROTEIN_CLASS:2.7.8.5
- H2O + Phosphatidylglycerophosphate dioctadecanoyl => H+ + Phosphate + Phosphatidylglycerol dioctadecanoyl in the cytosol. phosphatidylglycerol phosphate phosphatase (n-C18:0) (EC 3.1.3.27), encoded by smc04406. PROTEIN_ASSOCIATION:smc04406;PROTEIN_CLASS:3.1.3.27
- Glycerol-3-phosphate + Myristoyl-ACP => ACP + 1-tetradecanoyl-sn-glycerol 3-phosphate in the cytosol. glycerol-3-phosphate acyltransferase (C14:0) (EC 2.3.1.15), encoded by smc01362 and smc01784. PROTEIN_ASSOCIATION:(smc01362 and plsX);PROTEIN_CLASS:2.3.1.15
- H2O + 1-tetradecanoyl-sn-glycerol 3-phosphate <=> H+ + Glycerol-3-phosphate + Myristic acid in the cytosol. Lysophospholipase L1 (2-acylglycerophosphotidate, n-C14:0) (periplasm) (EC 3.1.1.5), encoded by smc02818. PROTEIN_ASSOCIATION:(pldB or smc02818);PROTEIN_CLASS:3.1.1.5
- H2O + 2-tetradecanoyl-sn-glycerol 3-phosphate <=> H+ + Glycerol-3-phosphate + Myristic acid in the cytosol. Lysophospholipase L2 (2-acylglycerophosphotidate, n-C14:0) (EC 3.1.1.5), encoded by smc04041 or smc02818. PROTEIN_ASSOCIATION:(pldB or smc02818);PROTEIN_CLASS:3.1.1.5
- Glycerol-3-phosphate + CDP-1,2-diisohexadecanoylglycerol <=> CMP + Diisohexadecanoylphosphatidylglycerophosphate in the cytosol. isohexadecanoyl-CDPdiacylglycerol:sn-glycerol-3-phosphate 3-phosphatidyltransferase (EC 2.7.8.5), encoded by smc02159 or smc00601. PROTEIN_ASSOCIATION:(smc02159 or pgsA);PROTEIN_CLASS:2.7.8.5
- H2O + Diisohexadecanoylphosphatidylglycerophosphate => H+ + Phosphate + Diisohexadecanoylphosphatidylglycerol in the cytosol. isohexadecanoyl-Phosphatidylglycerophosphate phosphohydrolase (EC 3.1.3.27), encoded by smc04406. PROTEIN_ASSOCIATION:smc04406;PROTEIN_CLASS:3.1.3.27
- Glycerol-3-phosphate + fa3coa => CoA + 1-isopentadecanoyl-sn-glycerol 3-phosphate in the cytosol. isopentadecanoyl-glycerol-3-phosphate O-acyltransferase (EC 2.3.1.15), encoded by smc01362 and smc01784. PROTEIN_ASSOCIATION:(smc01362 and plsX);PROTEIN_CLASS:2.3.1.15
- fa3coa + 1-isopentadecanoyl-sn-glycerol 3-phosphate => CoA + 1,2-diisopentadecanoyl-sn-glycerol 3-phosphate in the cytosol. isopentadecanoyl-1-acylglycerol-3-phosphate O-acyltransferase (EC 2.3.1.51), encoded by smc02158 or smc01116. PROTEIN_ASSOCIATION:(smc02158 or olsA);PROTEIN_CLASS:2.3.1.51
- ATP + 1,2-Diisopentadecanoyl-sn-glycerol <=> ADP + 1,2-diisopentadecanoyl-sn-glycerol 3-phosphate in the cytosol. isopentadecanoyl-Diacylglycerol kinase (EC 2.7.1.107), encoded by smc04213. PROTEIN_ASSOCIATION:dgkA;PROTEIN_CLASS:2.7.1.107
- CTP + 1,2-diisopentadecanoyl-sn-glycerol 3-phosphate <=> PPi + CDP-1,2-diisopentadecanoylglycerol in the cytosol. isopentadecanoyl-phosphatidate cytidylyltransferase (EC 2.7.7.41), encoded by smc02157 or smc02096. PROTEIN_ASSOCIATION:(smc02157 or cdsA);PROTEIN_CLASS:2.7.7.41
- L-Serine + CDP-1,2-diisopentadecanoylglycerol => H+ + CMP + Diisopentadecanoylphosphatidylserine in the cytosol. isopentadecanoyl-CDPdiacylglycerol-serine O-phosphatidyltransferase (EC 2.7.8.8), encoded by smc00552. PROTEIN_ASSOCIATION:pssA;PROTEIN_CLASS:2.7.8.8
- 2 H+ + Diisopentadecanoylphosphatidylserine <=> CO2 + Diisopentadecanoylphosphatidylethanolamine in the cytosol. isopentadecanoyl-phosphatidylserine decarboxylase (EC 4.1.1.65), encoded by smc00551. PROTEIN_ASSOCIATION:smc00551;PROTEIN_CLASS:4.1.1.65